Mada85 (Talon-Jost/SynCom): L-leucine degradation V (oxidative Stickland reaction)
Organism: an organism or community that the file does not name
3 reactions and 1 gene.

- 2-Oxoglutarate + L-Leucine <=> L-Glutamate + 4MOP in the cytosol. L-Leucine:2-oxoglutarate aminotransferase (EC 2.6.1.42), encoded by gnl_DSMZ_unitig_0_quiver_consensus_943198_944280. KEGG R01090; MetaNetX MNXR96229.
- 2-Oxoglutarate + L-Valine <=> L-Glutamate + 3-Methyl-2-oxobutanoate in the cytosol. L-Valine:2-oxoglutarate aminotransferase (EC 2.6.1.42), encoded by gnl_DSMZ_unitig_0_quiver_consensus_943198_944280. KEGG R01214; MetaNetX MNXR96230.
- 2-Oxoglutarate + L-Isoleucine <=> L-Glutamate + 3MOP in the cytosol. L-Isoleucine:2-oxoglutarate aminotransferase (EC 2.6.1.42), encoded by gnl_DSMZ_unitig_0_quiver_consensus_943198_944280. KEGG R02199; MetaNetX MNXR96228.